Staphylococcus_aureus_subsp._aureus_COL_SEED_model (yw595/SEED): Arginine Biosynthesis
Organism: Staphylococcus aureus subsp. aureus COL
8 reactions and 9 genes.

1. N2-Acetyl-L-ornithine:2-oxoglutarate aminotransferase (rxn01637), EC 2.6.1.11
   2-Oxoglutarate + N-Acetylornithine <-> L-Glutamate + 2-Acetamido-5-oxopentanoate  (cytosol)
   Genes: (peg.1112) or (peg.636)

2. Acetyl-CoA:L-glutamate N-acetyltransferase (rxn00192), EC 2.3.1.1
   Acetyl-CoA + L-Glutamate -> CoA + H+ + N-Acetyl-L-glutamate  (cytosol)
   Genes: peg.634

3. N2-Acetyl-L-ornithine:L-glutamate N-acetyltransferase (rxn01636), EC 2.3.1.35
   L-Glutamate + N-Acetylornithine <-> Ornithine + N-Acetyl-L-glutamate  (cytosol)
   Genes: peg.634

4. Carbamoyl-phosphate:L-ornithine carbamoyltransferase (rxn01019), EC 2.1.3.3
   Ornithine + Carbamoylphosphate -> Phosphate + 2 H+ + Citrulline  (cytosol)
   Genes: (peg.1548) or (peg.2087)

5. L-Citrulline:L-aspartate ligase (AMP-forming) (rxn01434), EC 6.3.4.5
   ATP + L-Aspartate + Citrulline <-> PPi + AMP + L-Argininosuccinate  (cytosol)
   Genes: peg.1116

6. N-(L-Argininosuccinate) arginie-lyase (rxn00802), EC 4.3.2.1
   L-Argininosuccinate <-> L-Arginine + Fumarate  (cytosol)
   Genes: peg.1115

7. ATP:N-acetyl-L-glutamate 5-phosphotransferase (rxn01917), EC 2.7.2.8
   ATP + H+ + N-Acetyl-L-glutamate <-> ADP + n-acetylglutamyl-phosphate  (cytosol)
   Genes: peg.633

8. N-Acetyl-L-glutamate-5-semialdehyde:NADP+ 5-oxidoreductase (rxn02465), EC 1.2.1.38
   NADPH + n-acetylglutamyl-phosphate -> NADP + Phosphate + 2-Acetamido-5-oxopentanoate  (cytosol)
   Genes: peg.635